bin35.mdl (vicru93/Community-scale-metabolic-modelling-in-AD): Glycolysis / Gluconeogenesis
Organism: an organism or community that the file does not name
17 reactions and 49 genes.
The model file names no subsystems; reactions are grouped by the subsystem or pathway that their identifiers have in BiGG, VMH, KEGG or MetaCyc, so a group may be only a fragment of its pathway.

1. 2-Phospho-D-glycerate 2,3-phosphomutase, EC 5.4.2.11, 5.4.2.1, 5.4.2.12
   2-Phospho-D-glycerate ⇌ 3-Phosphoglycerate  (cytosol)
   Genes: (bin35_IDBA_re-assembly_contigs.fa_assembly.RAST.CDS.2533 and bin35_IDBA_re-assembly_contigs.fa_assembly.RAST.CDS.2533_mRNA) or bin35_IDBA_re-assembly_contigs.fa_assembly.RAST.CDS.2533 or (bin35_IDBA_re-assembly_contigs.fa_assembly.RAST.CDS.1742_mRNA and bin35_IDBA_re-assembly_contigs.fa_assembly.RAST.CDS.1742)
   Rhea 15904; KEGG R01518; MetaNetX MNXR133115, MNXR102547

2. ATP:3-phospho-D-glycerate 1-phosphotransferase, EC 2.7.2.3
   ATP + 3-Phosphoglycerate ⇌ ADP + 1,3-Bisphospho-D-glycerate  (cytosol)
   Genes: bin35_IDBA_re-assembly_contigs.fa_assembly.RAST.CDS.3230_mRNA and bin35_IDBA_re-assembly_contigs.fa_assembly.RAST.CDS.3230
   Rhea 14804; KEGG R01512; MetaNetX MNXR102538, MNXR141087

3. D-Glyceraldehyde-3-phosphate:NAD+ oxidoreductase(phosphorylating), EC 1.2.1.59, 1.2.1.12
   NAD + Phosphate + Glyceraldehyde3-phosphate ⇌ NADH + H+ + 1,3-Bisphospho-D-glycerate  (cytosol)
   Genes: bin35_IDBA_re-assembly_contigs.fa_assembly.RAST.CDS.2842 and bin35_IDBA_re-assembly_contigs.fa_assembly.RAST.CDS.2842_mRNA
   Rhea 10303; KEGG R01061; MetaNetX MNXR100040

4. 3-Phospho-D-glyceroyl phosphate phosphohydrolase, EC 3.6.1.7
   H2O + 1,3-Bisphospho-D-glycerate → Phosphate + H+ + 3-Phosphoglycerate  (cytosol)
   Genes: bin35_IDBA_re-assembly_contigs.fa_assembly.RAST.CDS.3450_mRNA and bin35_IDBA_re-assembly_contigs.fa_assembly.RAST.CDS.1712 and bin35_IDBA_re-assembly_contigs.fa_assembly.RAST.CDS.3503 and bin35_IDBA_re-assembly_contigs.fa_assembly.RAST.CDS.3503_mRNA and bin35_IDBA_re-assembly_contigs.fa_assembly.RAST.CDS.3217 and bin35_IDBA_re-assembly_contigs.fa_assembly.RAST.CDS.3217_mRNA and bin35_IDBA_re-assembly_contigs.fa_assembly.RAST.CDS.3450
   KEGG R01515; MetaNetX MNXR141892, MNXR95410

5. D-Glyceraldehyde-3-phosphate:NADP+ oxidoreductase(phosphorylating), EC 1.2.1.59, 1.2.1.13
   NADPH + H+ + 1,3-Bisphospho-D-glycerate → NADP + Phosphate + Glyceraldehyde3-phosphate  (cytosol)
   Genes: bin35_IDBA_re-assembly_contigs.fa_assembly.RAST.CDS.2842 and bin35_IDBA_re-assembly_contigs.fa_assembly.RAST.CDS.2842_mRNA
   Rhea 10298; KEGG R01063; MetaNetX MNXR100041

6. D-glyceraldehyde-3-phosphate aldose-ketose-isomerase, EC 5.3.1.1
   Glyceraldehyde3-phosphate ⇌ Glycerone-phosphate  (cytosol)
   Genes: bin35_IDBA_re-assembly_contigs.fa_assembly.RAST.CDS.2372_mRNA and bin35_IDBA_re-assembly_contigs.fa_assembly.RAST.CDS.2372
   Rhea 18588; KEGG R01015; MetaNetX MNXR104918

7. Ethanol:NAD+ oxidoreductase, EC 1.1.1.1, 1.1.1.71
   NAD + Ethanol ⇌ NADH + H+ + Acetaldehyde  (cytosol)
   Genes: bin35_IDBA_re-assembly_contigs.fa_assembly.RAST.CDS.806 and bin35_IDBA_re-assembly_contigs.fa_assembly.RAST.CDS.806_mRNA
   Rhea 25293; KEGG R00754; MetaNetX MNXR95725

8. Acetaldehyde:NAD+ oxidoreductase, EC 1.2.1.5, 1.2.1.3
   H2O + NAD + Acetaldehyde → NADH + Acetate + 2 H+  (cytosol)
   Genes: bin35_IDBA_re-assembly_contigs.fa_assembly.RAST.CDS.1960 and bin35_IDBA_re-assembly_contigs.fa_assembly.RAST.CDS.1960_mRNA
   Rhea 25297, 25295; KEGG R00710; MetaNetX MNXR95749

9. Acetate:CoA ligase (AMP-forming), EC 6.2.1.1
   ATP + CoA + Acetate → PPi + AMP + Acetyl-CoA + H+  (cytosol)
   Genes: bin35_IDBA_re-assembly_contigs.fa_assembly.RAST.CDS.1113_mRNA and bin35_IDBA_re-assembly_contigs.fa_assembly.RAST.CDS.1113
   Rhea 23179; KEGG R00235; MetaNetX MNXR95413

10. Acetate:CoA ligase (ADP-forming), EC 6.2.1.13
   ADP + Phosphate + Acetyl-CoA → ATP + CoA + Acetate  (cytosol)
   Genes: bin35_IDBA_re-assembly_contigs.fa_assembly.RAST.CDS.2160 and bin35_IDBA_re-assembly_contigs.fa_assembly.RAST.CDS.2160_mRNA
   Rhea 15084; KEGG R00229; MetaNetX MNXR106436

11. 2-phospho-D-glycerate hydro-lyase (phosphoenolpyruvate-forming), EC 4.2.1.11
   2-Phospho-D-glycerate ⇌ H2O + Phosphoenolpyruvate  (cytosol)
   Genes: bin35_IDBA_re-assembly_contigs.fa_assembly.RAST.CDS.2185_mRNA and bin35_IDBA_re-assembly_contigs.fa_assembly.RAST.CDS.2185
   Rhea 10167; KEGG R00658; MetaNetX MNXR97932

12. ATP:pyruvate 2-O-phosphotransferase, EC 2.7.1.40
   ADP + Phosphoenolpyruvate + H+ → ATP + Pyruvate  (cytosol)
   Genes: bin35_IDBA_re-assembly_contigs.fa_assembly.RAST.CDS.2987_mRNA and bin35_IDBA_re-assembly_contigs.fa_assembly.RAST.CDS.2987
   Rhea 18160; KEGG R00200; MetaNetX MNXR103371

13. pyruvate:thiamin diphosphate acetaldehydetransferase (decarboxylating), EC 1.2.4.1, 2.2.1.6, 4.1.1.1
   Pyruvate + TPP + H+ → CO2 + 2-Hydroxyethyl-ThPP  (cytosol)
   Genes: (bin35_IDBA_re-assembly_contigs.fa_assembly.RAST.CDS.684 and bin35_IDBA_re-assembly_contigs.fa_assembly.RAST.CDS.684_mRNA) or (bin35_IDBA_re-assembly_contigs.fa_assembly.RAST.CDS.683 and bin35_IDBA_re-assembly_contigs.fa_assembly.RAST.CDS.683_mRNA)
   KEGG R00014; MetaNetX MNXR102428

14. pyruvate:ferredoxin 2-oxidoreductase (CoA-acetylating), EC 1.2.7.-, 1.2.7.1
   CoA + Pyruvate + 2 Oxidizedferredoxin → CO2 + Acetyl-CoA + H+ + 2 Reducedferredoxin  (cytosol)
   Genes: (bin35_IDBA_re-assembly_contigs.fa_assembly.RAST.CDS.1157 and bin35_IDBA_re-assembly_contigs.fa_assembly.RAST.CDS.1160 and bin35_IDBA_re-assembly_contigs.fa_assembly.RAST.CDS.1159 and bin35_IDBA_re-assembly_contigs.fa_assembly.RAST.CDS.1158 and bin35_IDBA_re-assembly_contigs.fa_assembly.RAST.CDS.1159_mRNA and bin35_IDBA_re-assembly_contigs.fa_assembly.RAST.CDS.1160_mRNA and bin35_IDBA_re-assembly_contigs.fa_assembly.RAST.CDS.1158_mRNA and bin35_IDBA_re-assembly_contigs.fa_assembly.RAST.CDS.1157_mRNA) or (bin35_IDBA_re-assembly_contigs.fa_assembly.RAST.CDS.1116 and bin35_IDBA_re-assembly_contigs.fa_assembly.RAST.CDS.2899) or (bin35_IDBA_re-assembly_contigs.fa_assembly.RAST.CDS.1116 and bin35_IDBA_re-assembly_contigs.fa_assembly.RAST.CDS.1646) or (bin35_IDBA_re-assembly_contigs.fa_assembly.RAST.CDS.1115 and bin35_IDBA_re-assembly_contigs.fa_assembly.RAST.CDS.2899)
   KEGG R01196; MetaNetX MNXR103066

15. D-glucose-6-phosphate aldose-ketose-isomerase, EC 5.3.1.9
   D-glucose-6-phosphate ⇌ D-fructose-6-phosphate  (cytosol)
   Genes: bin35_IDBA_re-assembly_contigs.fa_assembly.RAST.CDS.205_mRNA and bin35_IDBA_re-assembly_contigs.fa_assembly.RAST.CDS.205
   KEGG R00771; MetaNetX MNXR138699

16. ADP:D-fructose-6-phosphate 1-phosphotransferase, EC 2.7.1.146
   ADP + D-fructose-6-phosphate ⇌ AMP + 2 H+ + D-fructose-1,6-bisphosphate  (cytosol)
   Genes: bin35_IDBA_re-assembly_contigs.fa_assembly.RAST.CDS.1936_mRNA and bin35_IDBA_re-assembly_contigs.fa_assembly.RAST.CDS.1936
   KEGG R05805; MetaNetX MNXR138696

17. alpha-D-Glucose 6-phosphate ketol-isomerase, EC 5.1.3.15, 5.3.1.9
   D-glucose-6-phosphate → beta-D-Glucose 6-phosphate  (cytosol)
   KEGG R02739; MetaNetX MNXR99909, MNXR99911

Genes: bin35_IDBA_re-assembly_contigs.fa_assembly.RAST.CDS.2160, bin35_IDBA_re-assembly_contigs.fa_assembly.RAST.CDS.2160_mRNA, bin35_IDBA_re-assembly_contigs.fa_assembly.RAST.CDS.2987_mRNA, bin35_IDBA_re-assembly_contigs.fa_assembly.RAST.CDS.2987, bin35_IDBA_re-assembly_contigs.fa_assembly.RAST.CDS.2842, bin35_IDBA_re-assembly_contigs.fa_assembly.RAST.CDS.2842_mRNA, bin35_IDBA_re-assembly_contigs.fa_assembly.RAST.CDS.1960, bin35_IDBA_re-assembly_contigs.fa_assembly.RAST.CDS.1960_mRNA, bin35_IDBA_re-assembly_contigs.fa_assembly.RAST.CDS.2372_mRNA, bin35_IDBA_re-assembly_contigs.fa_assembly.RAST.CDS.2372, bin35_IDBA_re-assembly_contigs.fa_assembly.RAST.CDS.1936_mRNA, bin35_IDBA_re-assembly_contigs.fa_assembly.RAST.CDS.1936, bin35_IDBA_re-assembly_contigs.fa_assembly.RAST.CDS.3230_mRNA, bin35_IDBA_re-assembly_contigs.fa_assembly.RAST.CDS.3230, bin35_IDBA_re-assembly_contigs.fa_assembly.RAST.CDS.2533, bin35_IDBA_re-assembly_contigs.fa_assembly.RAST.CDS.2533_mRNA, bin35_IDBA_re-assembly_contigs.fa_assembly.RAST.CDS.1742_mRNA, bin35_IDBA_re-assembly_contigs.fa_assembly.RAST.CDS.1742, bin35_IDBA_re-assembly_contigs.fa_assembly.RAST.CDS.3450_mRNA, bin35_IDBA_re-assembly_contigs.fa_assembly.RAST.CDS.1712, bin35_IDBA_re-assembly_contigs.fa_assembly.RAST.CDS.3503, bin35_IDBA_re-assembly_contigs.fa_assembly.RAST.CDS.3503_mRNA, bin35_IDBA_re-assembly_contigs.fa_assembly.RAST.CDS.3217, bin35_IDBA_re-assembly_contigs.fa_assembly.RAST.CDS.3217_mRNA, bin35_IDBA_re-assembly_contigs.fa_assembly.RAST.CDS.3450, bin35_IDBA_re-assembly_contigs.fa_assembly.RAST.CDS.806, bin35_IDBA_re-assembly_contigs.fa_assembly.RAST.CDS.806_mRNA, bin35_IDBA_re-assembly_contigs.fa_assembly.RAST.CDS.684, bin35_IDBA_re-assembly_contigs.fa_assembly.RAST.CDS.684_mRNA, bin35_IDBA_re-assembly_contigs.fa_assembly.RAST.CDS.683, bin35_IDBA_re-assembly_contigs.fa_assembly.RAST.CDS.683_mRNA, bin35_IDBA_re-assembly_contigs.fa_assembly.RAST.CDS.2185_mRNA, bin35_IDBA_re-assembly_contigs.fa_assembly.RAST.CDS.2185, bin35_IDBA_re-assembly_contigs.fa_assembly.RAST.CDS.1113_mRNA, bin35_IDBA_re-assembly_contigs.fa_assembly.RAST.CDS.1113, bin35_IDBA_re-assembly_contigs.fa_assembly.RAST.CDS.205_mRNA, bin35_IDBA_re-assembly_contigs.fa_assembly.RAST.CDS.205, bin35_IDBA_re-assembly_contigs.fa_assembly.RAST.CDS.1157, bin35_IDBA_re-assembly_contigs.fa_assembly.RAST.CDS.1160, bin35_IDBA_re-assembly_contigs.fa_assembly.RAST.CDS.1159, bin35_IDBA_re-assembly_contigs.fa_assembly.RAST.CDS.1158, bin35_IDBA_re-assembly_contigs.fa_assembly.RAST.CDS.1159_mRNA, bin35_IDBA_re-assembly_contigs.fa_assembly.RAST.CDS.1160_mRNA, bin35_IDBA_re-assembly_contigs.fa_assembly.RAST.CDS.1158_mRNA, bin35_IDBA_re-assembly_contigs.fa_assembly.RAST.CDS.1157_mRNA, bin35_IDBA_re-assembly_contigs.fa_assembly.RAST.CDS.1116, bin35_IDBA_re-assembly_contigs.fa_assembly.RAST.CDS.2899, bin35_IDBA_re-assembly_contigs.fa_assembly.RAST.CDS.1646, bin35_IDBA_re-assembly_contigs.fa_assembly.RAST.CDS.1115